One subsystem of Path2Models BMID000000140794, a genome-scale metabolic model of Thermotoga naphthophila (strain ATCC BAA-489 / DSM 13996 / JCM 10882 / RKU-10): 14 reactions and 20 genes.
The model assigns no subsystems; reactions are grouped by the KEGG pathway of their KEGG reaction, so a group may be only a fragment of its pathway. Arrows are two-way because the pipeline did not curate directions.

reaction | equation | compartment | EC | gene rule | PMID
UDP-N-acetylmuramoyl-L-alanyl-D-glutamyl-meso-2,6-diaminoheptanedioate:D-alanyl-D-alanine ligase(ADP-forming) | H(+) + UDP-N-acetylmuramoyl-L-alanyl-D-glutamyl-6-carboxy-L-lysyl-D-alanyl-D-alanine + ADP + phosphate <-> UDP-N-acetylmuramoyl-L-alanyl-D-gamma-glutamyl-meso-2,6-diaminoheptanedioate(4-) + ATP + D-alanyl-D-alanine | intracellular | 6.3.2.10, 6.3.2.15 | Tnap_0866 or MetaCyc_GC5O_896_MONOMER | -
UDP-N-acetylmuramoyl-L-alanyl-D-glutamyl-L-lysine:alanyl-D-alanine ligase (ADP-forming) | H(+) + ADP + UDP-N-acetyl-alpha-D-muramoyl-L-alanyl-gamma-D-glutamyl-L-lysyl-D-alanyl-D-alanine + phosphate <-> ATP + D-alanyl-D-alanine + UDP-N-acetylmuramoyl-L-alanyl-D-gamma-glutamyl-L-lysine(3-) | intracellular | 6.3.2.10 | Tnap_0866 | -
D-alanine:D-alanine ligase (ADP-forming) | H(+) + D-alanyl-D-alanine + ADP + phosphate <-> 2 D-alanine zwitterion + ATP | intracellular | 6.3.2.4 | Tnap_0342 or Tnap_0889 or MetaCyc_GC5O_919_MONOMER | -
UDP-N-acetylmuramoyl-L-alanyl-D-glutamate:(L)-meso-2,6-diaminoheptanedioate gamma-ligase (ADP-forming) | H(+) + UDP-N-acetylmuramoyl-L-alanyl-D-gamma-glutamyl-meso-2,6-diaminoheptanedioate(4-) + ADP + phosphate <-> ATP + meso-2,6-diaminopimelic acid dizwitterion + UDP-N-acetylmuramoyl-L-alanyl-D-glutamate(4-) | intracellular | 6.3.2.13 | Tnap_0867 or MetaCyc_GC5O_897_MONOMER | -
UDP-N-acetylmuramoyl-L-alanine:D-glutamate ligase(ADP-forming) | H(+) + ADP + phosphate + UDP-N-acetylmuramoyl-L-alanyl-D-glutamate(4-) <-> UDP-N-acetylmuramoyl-L-alaninate(3-) + ATP + D-glutamate | intracellular | 6.3.2.9 | Tnap_0864 or MetaCyc_GC5O_894_MONOMER | -
UDP-N-acetylmuramate:L-alanine ligase (ADP-forming) | H(+) + UDP-N-acetylmuramoyl-L-alaninate(3-) + ADP + phosphate <-> ATP + L-alanine zwitterion + UDP-N-acetyl-alpha-D-muramate | intracellular | 6.3.2.8 | Tnap_0861 or MetaCyc_GC5O_891_MONOMER | -
UDP-N-acetylmuramate:NADP+ oxidoreductase | H(+) + NADH(2-) + UDP-N-acetyl-3-O-(1-carboxylatovinyl)-alpha-D-glucosamine <-> UDP-N-acetyl-alpha-D-muramate + NAD(+) | intracellular | 1.1.1.158 | Tnap_1092 | -
UDP-N-acetylmuramate:NADP+ oxidoreductase | H(+) + UDP-N-acetyl-3-O-(1-carboxylatovinyl)-alpha-D-glucosamine + NADPH <-> NADP(+) + UDP-N-acetyl-alpha-D-muramate | intracellular | 1.1.1.158 | Tnap_1092 or MetaCyc_GC5O_1126_MONOMER | -
undecaprenyl-diphosphate phosphohydrolase | H2O + Undecaprenyl diphosphate <-> H(+) + ditrans,octacis-undecaprenyl phosphate + phosphate | intracellular | 3.6.1.27 | Tnap_0034 | -
UDPMurAc(oyl-L-Ala-D-gamma-Glu-L-Lys-D-Ala-D-Ala):undecaprenyl-phosphate phospho-N-acetylmuramoyl-pentapeptide-transferase | undecaprenyldiphosphonato-N-acetylmuramoyl-L-alanyl-D-gamma-glutamyl-L-lysyl-D-alanyl-D-alanine + UMP(2-) <-> UDP-N-acetyl-alpha-D-muramoyl-L-alanyl-gamma-D-glutamyl-L-lysyl-D-alanyl-D-alanine + ditrans,octacis-undecaprenyl phosphate | intracellular | 2.7.8.13 | Tnap_0865 | -
UDP-N-acetylmuramoyl-L-alanyl-gamma-D-glutamyl-meso-2,6-diaminopimeloyl-D-alanyl-D-alanine:undecaprenyl-phosphate phospho-N-acetylmuramoyl-pentapeptide-transferase | UDP-N-acetylmuramoyl-L-alanyl-D-glutamyl-6-carboxy-L-lysyl-D-alanyl-D-alanine + ditrans,octacis-undecaprenyl phosphate <-> N-acetylmuramoyl-L-alanyl-D-glutamyl-meso-2,6-diaminopimelyl-D-alanyl-D-alanine-diphosphoundecaprenol + UMP(2-) | intracellular | 2.7.8.13 | Tnap_0865 or MetaCyc_GC5O_895_MONOMER | -
UDP-N-acetyl-D-glucosamine:undecaprenyl-diphospho-N-acetylmuramoyl-L-alanyl-gamma-D-glutamyl-meso-2,6-diaminopimeloyl-D-alanyl-D-alanine 4-beta-N-acetylglucosaminlytransferase | H(+) + N-acetylmuramoyl-L-alanyl-D-glutamyl-meso-2,6-diaminopimelyl-D-alanyl-D-alanine-diphosphoundecaprenyl-N-acetylglucosamine + UDP <-> N-acetylmuramoyl-L-alanyl-D-glutamyl-meso-2,6-diaminopimelyl-D-alanyl-D-alanine-diphosphoundecaprenol + UDP-N-acetyl-alpha-D-glucosamine(2-) | intracellular | 2.4.1.227 | Tnap_0862 or MetaCyc_GC5O_892_MONOMER | -
Phosphoenolpyruvate:UDP-N-acetyl-D-glucosamine 1-carboxyvinyl-transferase | UDP-N-acetyl-alpha-D-glucosamine(2-) + phosphoenolpyruvate <-> UDP-N-acetyl-3-O-(1-carboxylatovinyl)-alpha-D-glucosamine + phosphate | intracellular | 2.5.1.7 | Tnap_0738 or MetaCyc_GC5O_754_MONOMER | -
UDP-N-acetyl-D-glucosamine:N-acetyl-alpha-D-muramyl(oyl-L-Ala-gamma-D-Glu-L-Lys-D-Ala-D-Ala)-diphosphoundecaprenol 4-beta-N-acetylglucosaminlytransferase | H(+) + undecaprenyldiphosphonato-N-acetyl-(N-acetylglucosaminyl)muramoyl-L-alanyl-gamma-D-glutamyl-L-lysyl-D-alanyl-D-alanine + UDP <-> undecaprenyldiphosphonato-N-acetylmuramoyl-L-alanyl-D-gamma-glutamyl-L-lysyl-D-alanyl-D-alanine + UDP-N-acetyl-alpha-D-glucosamine(2-) | intracellular | 2.4.1.227 | Tnap_0862 or MetaCyc_GC5O_892_MONOMER | -

Genes: Tnap_0866, MetaCyc_GC5O_896_MONOMER, Tnap_0867, MetaCyc_GC5O_897_MONOMER, Tnap_0861, MetaCyc_GC5O_891_MONOMER, Tnap_0864, MetaCyc_GC5O_894_MONOMER, Tnap_0738, MetaCyc_GC5O_754_MONOMER, Tnap_1092, MetaCyc_GC5O_1126_MONOMER, Tnap_0034, Tnap_0862, MetaCyc_GC5O_892_MONOMER, Tnap_0865, Tnap_0342, Tnap_0889, MetaCyc_GC5O_919_MONOMER, MetaCyc_GC5O_895_MONOMER

Subsystem: Peptidoglycan biosynthesis